One subsystem of M2_S150.asm1 (Gibbons-Lab/2023_cdiff_venturelli), a genome-scale metabolic model of an organism or community that the file does not name: 5 reactions and 9 genes.
The model file names no subsystems; reactions are grouped by the subsystem or pathway that their identifiers have in BiGG, VMH, KEGG or MetaCyc, so a group may be only a fragment of its pathway.

reaction | equation | compartment | EC | gene rule | PMID
Acetyl-CoA carboxylase | Acetyl-CoA + ATP + Bicarbonate -> ADP + H+ + Malonyl CoA + Phosphate | cytosol | 6.4.1.2 | M2_S150_k141_92_181 and M2_S150_k141_92_182 and M2_S150_k141_92_183 and M2_S150_k141_92_184 | -
Acetyl-CoA:oxalate CoA-transferase | Acetyl-CoA + Oxalate <-> Acetate + Oxalyl-CoA | cytosol | - | M2_S150_k141_100_17 | -
3-hydroxyacyl-CoA dehydrogenase (acetoacetyl-CoA) | (S)-3-Hydroxybutanoyl-CoA + Nicotinamide adenine dinucleotide -> Acetoacetyl-CoA + H+ + Nicotinamide adenine dinucleotide - reduced | cytosol | 1.1.1.35 | M2_S150_k141_71_23 | -
Acyl-CoA dehydrogenase (butanoyl-CoA) | Butanoyl-CoA + Flavin adenine dinucleotide oxidized -> Crotonoyl-CoA + Flavin adenine dinucleotide reduced | cytosol | 1.3.3.6, 1.3.8.1, 1.3.8.7, 1.3.99.-, 1.3.99.3 | - | -
Acyl-CoA dehydrogenase (butanoyl-CoA) | Crotonoyl-CoA + Flavin adenine dinucleotide reduced -> Butanoyl-CoA + Flavin adenine dinucleotide oxidized | cytosol | - | M2_S150_k141_71_19 or M2_S150_k141_71_20 or M2_S150_k141_71_21 | -

Subsystem: Membrane Lipid Metabolism